2,4,5-trichlorophenoxyacetate degradation in an organism or community that the file does not name
Subsystem of Mada106 (Talon-Jost/SynCom), a genome-scale metabolic model of an organism or community that the file does not name. It holds 3 reactions and 6 genes.

1. 3-oxoadipate:NAD+ oxidoreductase, EC 1.3.1.32
   H+ + NADH + Maleylacetate => NAD + 3-Oxoadipate  (cytosol)
   Genes: gnl_DSMZ_unitig_0_quiver_consensus_1021417_1022877 or gnl_DSMZ_unitig_0_quiver_consensus_1032980_1034398 or gnl_DSMZ_unitig_0_quiver_consensus_1567961_1566486 or gnl_DSMZ_unitig_0_quiver_consensus_2459018_2457528 or gnl_DSMZ_unitig_0_quiver_consensus_2879809_2881311 or gnl_DSMZ_unitig_0_quiver_consensus_3071914_3070475
   KEGG R02988; MetaNetX MNXR107871

2. 3-oxoadipate:NADP+ oxidoreductase, EC 1.3.1.32
   H+ + NADPH + Maleylacetate => NADP + 3-Oxoadipate  (cytosol)
   Genes: gnl_DSMZ_unitig_0_quiver_consensus_1021417_1022877 or gnl_DSMZ_unitig_0_quiver_consensus_1032980_1034398 or gnl_DSMZ_unitig_0_quiver_consensus_1567961_1566486 or gnl_DSMZ_unitig_0_quiver_consensus_2459018_2457528 or gnl_DSMZ_unitig_0_quiver_consensus_2879809_2881311 or gnl_DSMZ_unitig_0_quiver_consensus_3071914_3070475
   KEGG R02989; MetaNetX MNXR107872

3. maleylacetate reductase, EC 1.3.1.32
   H+ + NADH + 5-Methylmaleylacetate => NAD + 2-Methyl-3-oxoadipate  (cytosol)
   Genes: gnl_DSMZ_unitig_0_quiver_consensus_1021417_1022877 or gnl_DSMZ_unitig_0_quiver_consensus_1032980_1034398 or gnl_DSMZ_unitig_0_quiver_consensus_1567961_1566486 or gnl_DSMZ_unitig_0_quiver_consensus_2459018_2457528 or gnl_DSMZ_unitig_0_quiver_consensus_2879809_2881311 or gnl_DSMZ_unitig_0_quiver_consensus_3071914_3070475

Genes: gnl_DSMZ_unitig_0_quiver_consensus_1021417_1022877, gnl_DSMZ_unitig_0_quiver_consensus_1032980_1034398, gnl_DSMZ_unitig_0_quiver_consensus_1567961_1566486, gnl_DSMZ_unitig_0_quiver_consensus_2459018_2457528, gnl_DSMZ_unitig_0_quiver_consensus_2879809_2881311, gnl_DSMZ_unitig_0_quiver_consensus_3071914_3070475